# 2-Oxocarboxylic acid metabolism - Klebsiella variicola DSM 15968
KEGG pathway kvq01210
Organism: Klebsiella variicola DSM 15968 (Prokaryotes > Bacteria > Enterobacteria > Klebsiella)
Projected from a reference pathway through KEGG orthologs, so not all of it need apply to this organism.
Class: Pathway map

[Valine/isoleucine biosynthesis, pyruvate => valine / 2-oxobutanoate => isoleucine (module M00019, complete in this genome)]
1. Pyruvate => (S)-2-Acetolactate. (S)-2-Acetolactate + CO2 <=> 2 Pyruvate (R00226, EC 2.2.1.6). Catalysed by acetolactate synthase I/II/III large subunit: SP68_03915, SP68_09610, SP68_14570, SP68_15460, SP68_18875; acetolactate synthase I/III small subunit: SP68_14565, SP68_18880; acetolactate synthase II small subunit: ilvM (SP68_15465).
2. (S)-2-Acetolactate <=> 3-Hydroxy-3-methyl-2-oxobutanoic acid (R05071, EC 1.1.1.86). Catalysed by ketol-acid reductoisomerase: SP68_15490.
3. 3-Hydroxy-3-methyl-2-oxobutanoic acid => (R)-2,3-Dihydroxy-3-methylbutanoate. (R)-2,3-Dihydroxy-3-methylbutanoate + NADP+ <=> 3-Hydroxy-3-methyl-2-oxobutanoic acid + NADPH + H+ (R04440, EC 1.1.1.86). Catalysed by ketol-acid reductoisomerase: SP68_15490.
- Alternative to steps 2-3: (S)-2-Acetolactate => (R)-2,3-Dihydroxy-3-methylbutanoate. (R)-2,3-Dihydroxy-3-methylbutanoate + NADP+ <=> (S)-2-Acetolactate + NADPH + H+ (R04439, EC 1.1.1.86). Catalysed by ketol-acid reductoisomerase: SP68_15490.
4. (R)-2,3-Dihydroxy-3-methylbutanoate => 3-Methyl-2-oxobutanoic acid. (R)-2,3-Dihydroxy-3-methylbutanoate <=> 3-Methyl-2-oxobutanoic acid + H2O (R04441, EC 4.2.1.9). Catalysed by dihydroxy-acid dehydratase: SP68_15475.
5. 3-Methyl-2-oxobutanoic acid <=> L-Valine. L-Valine + 2-Oxoglutarate <=> 3-Methyl-2-oxobutanoic acid + L-Glutamate (R01214, EC 2.6.1.42). Catalysed by branched-chain amino acid aminotransferase: SP68_15470.
6. New starting compound: 2-Oxobutanoate => (S)-2-Aceto-2-hydroxybutanoate. Pyruvate + 2-Oxobutanoate <=> (S)-2-Aceto-2-hydroxybutanoate + CO2 (R08648, EC 2.2.1.6). Catalysed by acetolactate synthase I/II/III large subunit: SP68_03915, SP68_09610, SP68_14570, SP68_15460, SP68_18875; acetolactate synthase I/III small subunit: SP68_14565, SP68_18880; acetolactate synthase II small subunit: ilvM.
7. (S)-2-Aceto-2-hydroxybutanoate <=> (R)-3-Hydroxy-3-methyl-2-oxopentanoate (R05069, EC 1.1.1.86). Catalysed by ketol-acid reductoisomerase: SP68_15490.
8. (R)-3-Hydroxy-3-methyl-2-oxopentanoate => (R)-2,3-Dihydroxy-3-methylpentanoate. (R)-2,3-Dihydroxy-3-methylpentanoate + NADP+ <=> (R)-3-Hydroxy-3-methyl-2-oxopentanoate + NADPH + H+ (R05068, EC 1.1.1.86). Catalysed by ketol-acid reductoisomerase: SP68_15490.
9. (R)-2,3-Dihydroxy-3-methylpentanoate => (S)-3-Methyl-2-oxopentanoic acid. (R)-2,3-Dihydroxy-3-methylpentanoate <=> (S)-3-Methyl-2-oxopentanoic acid + H2O (R05070, EC 4.2.1.9). Catalysed by dihydroxy-acid dehydratase: SP68_15475.
10. (S)-3-Methyl-2-oxopentanoic acid <=> L-Isoleucine. L-Isoleucine + 2-Oxoglutarate <=> (S)-3-Methyl-2-oxopentanoic acid + L-Glutamate (R02199, EC 2.6.1.42). Catalysed by branched-chain amino acid aminotransferase: SP68_15470.

[Citrate cycle, first carbon oxidation, oxaloacetate => 2-oxoglutarate (module M00010, complete in this genome)]
1. Oxaloacetate + Acetyl-CoA => Citrate. Citrate + CoA <=> Acetyl-CoA + H2O + Oxaloacetate (R00351, EC 2.3.3.1). Catalysed by citrate synthase: SP68_20930, SP68_22200.
2. Citrate => Isocitrate. Citrate <=> cis-Aconitate + H2O (R01325, EC 4.2.1.3). Catalysed by aconitate hydratase 2 / 2-methylisocitrate dehydratase: SP68_19085; aconitate hydratase A / 2-methylisocitrate dehydratase: SP68_25390. Then: Isocitrate <=> cis-Aconitate + H2O (R01900, EC 4.2.1.3). Catalysed by aconitate hydratase 2 / 2-methylisocitrate dehydratase: SP68_19085; aconitate hydratase A / 2-methylisocitrate dehydratase: SP68_25390. Alternatively: Citrate <=> Isocitrate (R01324, EC 4.2.1.3). Catalysed by aconitate hydratase 2 / 2-methylisocitrate dehydratase: SP68_19085; aconitate hydratase A / 2-methylisocitrate dehydratase: SP68_25390.
3. Isocitrate => 2-Oxoglutarate. Isocitrate + NADP+ <=> Oxalosuccinate + NADPH + H+ (R01899, EC 1.1.1.42). Catalysed by isocitrate dehydrogenase: SP68_24265. Then: Oxalosuccinate <=> 2-Oxoglutarate + CO2 (R00268, EC 1.1.1.42). Catalysed by isocitrate dehydrogenase: SP68_24265. Alternatively: Isocitrate + NADP+ <=> 2-Oxoglutarate + CO2 + NADPH + H+ (R00267, EC 1.1.1.42). Catalysed by isocitrate dehydrogenase: SP68_24265.

[Ornithine biosynthesis, glutamate => ornithine (module M00028, complete in this genome)]
1. L-Glutamate => N-Acetyl-L-glutamate. Acetyl-CoA + L-Glutamate <=> CoA + N-Acetyl-L-glutamate (R00259, EC 2.3.1.1). Catalysed by amino-acid N-acetyltransferase: SP68_10255.
2. N-Acetyl-L-glutamate => N-Acetyl-L-glutamate 5-phosphate. ATP + N-Acetyl-L-glutamate <=> ADP + N-Acetyl-L-glutamate 5-phosphate (R02649, EC 2.7.2.8). Catalysed by acetylglutamate kinase: SP68_15365.
3. N-Acetyl-L-glutamate 5-phosphate => N-Acetyl-L-glutamate 5-semialdehyde. N-Acetyl-L-glutamate 5-semialdehyde + Orthophosphate + NADP+ <=> N-Acetyl-L-glutamate 5-phosphate + NADPH + H+ (R03443, EC 1.2.1.38). Catalysed by N-acetyl-gamma-glutamyl-phosphate reductase: SP68_15360.
4. N-Acetyl-L-glutamate 5-semialdehyde => N-Acetylornithine. N-Acetylornithine + 2-Oxoglutarate <=> N-Acetyl-L-glutamate 5-semialdehyde + L-Glutamate (R02283, EC 2.6.1.11). Catalysed by acetylornithine/N-succinyldiaminopimelate aminotransferase: SP68_12875.
5. N-Acetylornithine => L-Ornithine. N-Acetylornithine + H2O <=> Acetate + L-Ornithine (R00669, EC 3.5.1.16). Catalysed by acetylornithine deacetylase: SP68_00685, SP68_15355.

[Leucine biosynthesis, 2-oxoisovalerate => 2-oxoisocaproate (module M00432, complete in this genome)]
1. 3-Methyl-2-oxobutanoic acid + Acetyl-CoA => alpha-Isopropylmalate. alpha-Isopropylmalate + CoA <=> Acetyl-CoA + 3-Methyl-2-oxobutanoic acid + H2O (R01213, EC 2.3.3.13). Catalysed by 2-isopropylmalate synthase: SP68_09245, SP68_18865.
2. alpha-Isopropylmalate => (2R,3S)-3-Isopropylmalate. alpha-Isopropylmalate <=> 2-Isopropylmaleate + H2O (R03968, EC 4.2.1.33). Catalysed by 3-isopropylmalate/(R)-2-methylmalate dehydratase large subunit: SP68_18855; 3-isopropylmalate/(R)-2-methylmalate dehydratase small subunit: SP68_18850. Then: (2R,3S)-3-Isopropylmalate <=> 2-Isopropylmaleate + H2O (R04001, EC 4.2.1.33). Catalysed by 3-isopropylmalate/(R)-2-methylmalate dehydratase large subunit: SP68_18855; 3-isopropylmalate/(R)-2-methylmalate dehydratase small subunit: SP68_18850.
3. (2R,3S)-3-Isopropylmalate => 4-Methyl-2-oxopentanoate. (2R,3S)-3-Isopropylmalate + NAD+ <=> (2S)-2-Isopropyl-3-oxosuccinate + NADH + H+ (R04426, EC 1.1.1.85). Catalysed by 3-isopropylmalate dehydrogenase: SP68_18860. Then: 4-Methyl-2-oxopentanoate + CO2 <=> (2S)-2-Isopropyl-3-oxosuccinate (R01652). Non-enzymatic.

[Pyruvate oxidation, pyruvate => acetyl-CoA (module M00307, complete in this genome)]
1. Pyruvate + Thiamin diphosphate => 2-(alpha-Hydroxyethyl)thiamine diphosphate. Pyruvate + Thiamin diphosphate <=> 2-(alpha-Hydroxyethyl)thiamine diphosphate + CO2 (R00014, EC 1.2.4.1, 2.2.1.6). Catalysed by pyruvate dehydrogenase E1 component: SP68_19055; acetolactate synthase I/II/III large subunit: SP68_03915, SP68_09610, SP68_14570, SP68_15460, SP68_18875; acetolactate synthase I/III small subunit: SP68_14565, SP68_18880; acetolactate synthase II small subunit: ilvM.
2. 2-(alpha-Hydroxyethyl)thiamine diphosphate + Enzyme N6-(lipoyl)lysine <=> [Dihydrolipoyllysine-residue acetyltransferase] S-acetyldihydrolipoyllysine + Thiamin diphosphate (R03270, EC 1.2.4.1). Catalysed by pyruvate dehydrogenase E1 component: SP68_19055.
3. [Dihydrolipoyllysine-residue acetyltransferase] S-acetyldihydrolipoyllysine => Acetyl-CoA + Enzyme N6-(dihydrolipoyl)lysine. Acetyl-CoA + Enzyme N6-(dihydrolipoyl)lysine <=> CoA + [Dihydrolipoyllysine-residue acetyltransferase] S-acetyldihydrolipoyllysine (R02569, EC 2.3.1.12). Catalysed by pyruvate dehydrogenase E2 component (dihydrolipoyllysine-residue acetyltransferase): aceF (SP68_19060), SP68_19800.
- Alternative to steps 1-3: Pyruvate => Acetyl-CoA. Pyruvate + CoA + NAD+ <=> Acetyl-CoA + CO2 + NADH + H+ (R00209, EC 1.2.1.104). Catalysed by pyruvate dehydrogenase E1 component: SP68_19055; dihydrolipoyl dehydrogenase: SP68_19065, SP68_19795; pyruvate dehydrogenase E2 component (dihydrolipoyllysine-residue acetyltransferase): aceF, SP68_19800. Alternatively: 2 Reduced ferredoxin + Acetyl-CoA + CO2 + 2 H+ <=> 2 Oxidized ferredoxin + Pyruvate + CoA (R01196, EC 1.2.7.1). Catalysed by pyruvate-ferredoxin/flavodoxin oxidoreductase: SP68_00590, SP68_06260. Alternatively: Pyruvate + CoA + Oxidized flavodoxin <=> Acetyl-CoA + CO2 + Reduced flavodoxin (R10866, EC 1.2.8.1). Catalysed by pyruvate-ferredoxin/flavodoxin oxidoreductase: SP68_00590, SP68_06260.
4. Enzyme N6-(dihydrolipoyl)lysine => Enzyme N6-(lipoyl)lysine. Enzyme N6-(dihydrolipoyl)lysine + NAD+ <=> Enzyme N6-(lipoyl)lysine + NADH + H+ (R07618, EC 1.8.1.4). Catalysed by dihydrolipoyl dehydrogenase: SP68_19065, SP68_19795.

[Ectoine biosynthesis, aspartate => ectoine (module M00033, partly present)]
1. L-Aspartate => 4-Phospho-L-aspartate. ATP + L-Aspartate <=> ADP + 4-Phospho-L-aspartate (R00480, EC 2.7.2.4). Catalysed by aspartate kinase: SP68_16190.
2. 4-Phospho-L-aspartate => L-Aspartate 4-semialdehyde. L-Aspartate 4-semialdehyde + Orthophosphate + NADP+ <=> 4-Phospho-L-aspartate + NADPH + H+ (R02291, EC 1.2.1.11). Catalysed by aspartate-semialdehyde dehydrogenase: SP68_02370, SP68_13145.
3. L-Aspartate 4-semialdehyde => L-2,4-Diaminobutanoate. L-Glutamate + L-Aspartate 4-semialdehyde <=> 2-Oxoglutarate + L-2,4-Diaminobutanoate (R06977, EC 2.6.1.76). Catalysed by diaminobutyrate-2-oxoglutarate transaminase: SP68_02585.
4. L-2,4-Diaminobutanoate => N(gamma)-Acetyldiaminobutyrate. Reaction R06978. No gene is listed for this step.
5. N(gamma)-Acetyldiaminobutyrate => Ectoine. Reaction R06979. No gene is listed for this step.

[Isoleucine biosynthesis, pyruvate => 2-oxobutanoate (module M00535, partly present)]
1. Pyruvate => (R)-2-Methylmalate. Reaction R07399. No gene is listed for this step.
2. (R)-2-Methylmalate => 2-Methylmaleate. (R)-2-Methylmalate <=> 2-Methylmaleate + H2O (R03896, EC 4.2.1.35). Catalysed by 3-isopropylmalate/(R)-2-methylmalate dehydratase large subunit: SP68_18855; 3-isopropylmalate/(R)-2-methylmalate dehydratase small subunit: SP68_18850.
3. 2-Methylmaleate => D-erythro-3-Methylmalate. 2-Methylmaleate + H2O <=> D-erythro-3-Methylmalate (R03898, EC 4.2.1.35). Catalysed by 3-isopropylmalate/(R)-2-methylmalate dehydratase large subunit: SP68_18855; 3-isopropylmalate/(R)-2-methylmalate dehydratase small subunit: SP68_18850.
4. D-erythro-3-Methylmalate => 2-Oxobutanoate. 2-Oxobutanoate + CO2 + NADH + H+ <=> D-erythro-3-Methylmalate + NAD+ (R00994, EC 1.1.1.85). Catalysed by 3-isopropylmalate dehydrogenase: SP68_18860.

[Further reactions]
- 2-Oxoglutarate <=> L-Glutamate. L-Alanine + 2-Oxoglutarate <=> Pyruvate + L-Glutamate (R00258, EC 2.6.1.2). Catalysed by alanine-synthesizing transaminase: SP68_07455.
- Links 2-Oxoglutarate + L-Phenylalanine and L-Glutamate + Phenylpyruvate. L-Phenylalanine + 2-Oxoglutarate <=> Phenylpyruvate + L-Glutamate (R00694, EC 2.6.1.1). Catalysed by aspartate aminotransferase: SP68_05895, SP68_24785; aspartate aminotransferase: SP68_23340.
- Links 2-Oxoglutarate + L-Tyrosine and L-Glutamate + 3-(4-Hydroxyphenyl)pyruvate. L-Tyrosine + 2-Oxoglutarate <=> 3-(4-Hydroxyphenyl)pyruvate + L-Glutamate (R00734, EC 2.6.1.1). Catalysed by aspartate aminotransferase: SP68_05895, SP68_24785; aspartate aminotransferase: SP68_23340.
- 2-Oxoglutarate => Succinyl-CoA. 2-Oxoglutarate + CoA + NAD+ <=> Succinyl-CoA + CO2 + NADH + H+ (R08549, EC 1.2.1.105). Catalysed by 2-oxoglutarate dehydrogenase E1 component: SP68_22225; dihydrolipoyl dehydrogenase: SP68_19065, SP68_19795; 2-oxoglutarate dehydrogenase E2 component (dihydrolipoamide succinyltransferase): SP68_22230.
- 2-Oxoadipate => Glutaryl-CoA. 2-Oxoadipate + CoA + NAD+ <=> Glutaryl-CoA + CO2 + NADH + H+ (R01933, EC 1.2.1.-). Catalysed by dihydrolipoyl dehydrogenase: SP68_19065, SP68_19795; 2-oxoglutarate dehydrogenase E2 component (dihydrolipoamide succinyltransferase): SP68_22230.
- 2-Oxoadipate <=> L-2-Aminoadipate. L-2-Aminoadipate + 2-Oxoglutarate <=> 2-Oxoadipate + L-Glutamate (R01939, EC 2.6.1.39). Catalysed by 2-aminoadipate transaminase: SP68_11155.
- (S)-2-Acetolactate => (R)-Acetoin. (S)-2-Acetolactate <=> (R)-Acetoin + CO2 (R02948, EC 4.1.1.5). Catalysed by acetolactate decarboxylase: SP68_03910.
- 3-Methyl-2-oxobutanoic acid => 2-Methylpropanoyl-CoA. 3-Methyl-2-oxobutanoic acid + CoA + NAD+ <=> 2-Methylpropanoyl-CoA + CO2 + NADH + H+ (R01210, EC 1.2.1.25). Catalysed by dihydrolipoyl dehydrogenase: SP68_19065, SP68_19795.
- 2-Oxobutanoate <=> (S)-2-Aminobutanoate. (S)-2-Aminobutanoate + 2-Oxoglutarate <=> 2-Oxobutanoate + L-Glutamate (R10991, EC 2.6.1.42). Catalysed by branched-chain amino acid aminotransferase: SP68_15470.
- (S)-3-Methyl-2-oxopentanoic acid => (S)-2-Methylbutanoyl-CoA. (S)-3-Methyl-2-oxopentanoic acid + CoA + NAD+ <=> (S)-2-Methylbutanoyl-CoA + CO2 + NADH + H+ (R03171, EC 1.2.1.25). Catalysed by dihydrolipoyl dehydrogenase: SP68_19065, SP68_19795.
- Oxaloacetate <=> L-Aspartate. L-Aspartate + 2-Oxoglutarate <=> Oxaloacetate + L-Glutamate (R00355, EC 2.6.1.1). Catalysed by aspartate aminotransferase: SP68_05895, SP68_24785; aspartate aminotransferase: SP68_23340.
- alpha-Isopropylmalate => (2R,3S)-3-Isopropylmalate. (2R,3S)-3-Isopropylmalate <=> alpha-Isopropylmalate (R10170, EC 4.2.1.33). Catalysed by 3-isopropylmalate/(R)-2-methylmalate dehydratase large subunit: SP68_18855; 3-isopropylmalate/(R)-2-methylmalate dehydratase small subunit: SP68_18850.
- (2R,3S)-3-Isopropylmalate => 4-Methyl-2-oxopentanoate. (2R,3S)-3-Isopropylmalate + NAD+ <=> 4-Methyl-2-oxopentanoate + CO2 + NADH + H+ (R10052, EC 1.1.1.85). Catalysed by 3-isopropylmalate dehydrogenase: SP68_18860.
- 4-Methyl-2-oxopentanoate <=> L-Leucine. L-Leucine + 2-Oxoglutarate <=> 4-Methyl-2-oxopentanoate + L-Glutamate (R01090, EC 2.6.1.42). Catalysed by branched-chain amino acid aminotransferase: SP68_15470.
- 4-Methyl-2-oxopentanoate => 3-Methylbutanoyl-CoA. 4-Methyl-2-oxopentanoate + CoA + NAD+ <=> 3-Methylbutanoyl-CoA + CO2 + NADH + H+ (R01651, EC 1.2.1.25). Catalysed by dihydrolipoyl dehydrogenase: SP68_19065, SP68_19795.
- L-Alanine <=> Pyruvate. L-Alanine + Glyoxylate <=> Pyruvate + Glycine (R00369, EC 2.6.1.-). Catalysed by 2-aminoadipate transaminase: SP68_11155.
- 2-(2'-Methylthio)ethylmalic acid <=> 3-(2'-Methylthio)ethylmalic acid (R08620, EC 4.2.1.170). Catalysed by 3-isopropylmalate/(R)-2-methylmalate dehydratase large subunit: SP68_18855.
- Links 2-Oxo-5-methylthiopentanoic acid and Homomethionine. 2-Oxo-5-methylthiopentanoic acid + L-Amino acid <=> Homomethionine + 2-Oxo acid (R08622, EC 2.6.1.-). Catalysed by branched-chain amino acid aminotransferase: SP68_15470.
- 2-(3'-Methylthio)propylmalic acid <=> 3-(3'-Methylthio)propylmalic acid (R08624, EC 4.2.1.170). Catalysed by 3-isopropylmalate/(R)-2-methylmalate dehydratase large subunit: SP68_18855.
- Links 2-Oxo-6-methylthiohexanoic acid and Dihomomethionine. 2-Oxo-6-methylthiohexanoic acid + L-Amino acid <=> Dihomomethionine + 2-Oxo acid (R08626, EC 2.6.1.-). Catalysed by branched-chain amino acid aminotransferase: SP68_15470.
- 2-(4'-Methylthio)butylmalic acid <=> 3-(4'-Methylthio)butylmalic acid (R08628, EC 4.2.1.170). Catalysed by 3-isopropylmalate/(R)-2-methylmalate dehydratase large subunit: SP68_18855.
- 2-(5'-Methylthio)pentylmalic acid <=> 3-(5'-Methylthio)pentylmalic acid (R08634, EC 4.2.1.170). Catalysed by 3-isopropylmalate/(R)-2-methylmalate dehydratase large subunit: SP68_18855.
- 2-(6'-Methylthio)hexylmalic acid <=> 3-(6'-Methylthio)hexylmalic acid (R08641, EC 4.2.1.170). Catalysed by 3-isopropylmalate/(R)-2-methylmalate dehydratase large subunit: SP68_18855.
- 2-(7'-Methylthio)heptylmalic acid <=> 3-(7'-Methylthio)heptylmalic acid (R08645, EC 4.2.1.170). Catalysed by 3-isopropylmalate/(R)-2-methylmalate dehydratase large subunit: SP68_18855.

[Modules complete in this genome]
- Valine/isoleucine biosynthesis, pyruvate => valine / 2-oxobutanoate => isoleucine (M00019)
- Ornithine biosynthesis, glutamate => ornithine (M00028)
- Citrate cycle, first carbon oxidation, oxaloacetate => 2-oxoglutarate (M00010)
- Citrate cycle, second carbon oxidation, 2-oxoglutarate => oxaloacetate (M00011)
- Leucine biosynthesis, 2-oxoisovalerate => 2-oxoisocaproate (M00432)
- Pyruvate oxidation, pyruvate => acetyl-CoA (M00307)
